# Fatty acid metabolism - Microbacterium oleivorans
KEGG pathway moo01212
Organism: Microbacterium oleivorans (Prokaryotes > Bacteria > Actinomycetota > Microbacterium)
Genes are placed on KEGG's reference pathway by orthology. The organism may not use every step.
Class: Pathway map

[beta-Oxidation (module M00087, partly present)]
1) Palmitoyl-CoA => trans-Hexadec-2-enoyl-CoA. Palmitoyl-CoA + FAD <=> trans-Hexadec-2-enoyl-CoA + FADH2 (R01279, EC 1.3.3.6, 1.3.8.7). Catalysed by acyl-CoA oxidase: mmgC_2 (BWL13_00192); acyl-CoA dehydrogenase: mmgC_1 (BWL13_00149).
2) trans-Hexadec-2-enoyl-CoA <=> (S)-3-Hydroxyhexadecanoyl-CoA. (S)-3-Hydroxyhexadecanoyl-CoA <=> trans-Hexadec-2-enoyl-CoA + H2O (R04738, EC 4.2.1.17). Catalysed by enoyl-CoA hydratase: echA8_1 (BWL13_02550).
3) (S)-3-Hydroxyhexadecanoyl-CoA <=> 3-Oxopalmitoyl-CoA. Reaction R04737. No gene is listed for this step.
4) 3-Oxopalmitoyl-CoA <=> Tetradecanoyl-CoA + Acetyl-CoA. Tetradecanoyl-CoA + Acetyl-CoA <=> CoA + 3-Oxopalmitoyl-CoA (R03991, EC 2.3.1.16). Catalysed by acetyl-CoA acyltransferase: fadA (BWL13_01347).
5) Tetradecanoyl-CoA => trans-Tetradec-2-enoyl-CoA. Tetradecanoyl-CoA + FAD <=> trans-Tetradec-2-enoyl-CoA + FADH2 (R03990, EC 1.3.3.6, 1.3.8.7). Catalysed by acyl-CoA oxidase: mmgC_2; acyl-CoA dehydrogenase: mmgC_1.
6) trans-Tetradec-2-enoyl-CoA <=> (S)-3-Hydroxytetradecanoyl-CoA. (S)-3-Hydroxytetradecanoyl-CoA <=> trans-Tetradec-2-enoyl-CoA + H2O (R04740, EC 4.2.1.17). Catalysed by enoyl-CoA hydratase: echA8_1.
7) (S)-3-Hydroxytetradecanoyl-CoA <=> 3-Oxotetradecanoyl-CoA. Reaction R04739. No gene is listed for this step.
8) 3-Oxotetradecanoyl-CoA <=> Lauroyl-CoA + Acetyl-CoA. Lauroyl-CoA + Acetyl-CoA <=> CoA + 3-Oxotetradecanoyl-CoA (R03858, EC 2.3.1.16). Catalysed by acetyl-CoA acyltransferase: fadA.
9) Lauroyl-CoA => 2-trans-Dodecenoyl-CoA. Lauroyl-CoA + FAD <=> 2-trans-Dodecenoyl-CoA + FADH2 (R03857, EC 1.3.3.6, 1.3.8.7). Catalysed by acyl-CoA oxidase: mmgC_2; acyl-CoA dehydrogenase: mmgC_1.
10) 2-trans-Dodecenoyl-CoA <=> (S)-3-Hydroxydodecanoyl-CoA. (S)-3-Hydroxydodecanoyl-CoA <=> 2-trans-Dodecenoyl-CoA + H2O (R04170, EC 4.2.1.17). Catalysed by enoyl-CoA hydratase: echA8_1.
11) (S)-3-Hydroxydodecanoyl-CoA <=> 3-Oxododecanoyl-CoA. Reaction R04741. No gene is listed for this step.
12) 3-Oxododecanoyl-CoA <=> Decanoyl-CoA + Acetyl-CoA. Decanoyl-CoA + Acetyl-CoA <=> CoA + 3-Oxododecanoyl-CoA (R04742, EC 2.3.1.16). Catalysed by acetyl-CoA acyltransferase: fadA.
13) Decanoyl-CoA => trans-Dec-2-enoyl-CoA. Decanoyl-CoA + FAD <=> trans-Dec-2-enoyl-CoA + FADH2 (R04754, EC 1.3.3.6, 1.3.8.7). Catalysed by acyl-CoA oxidase: mmgC_2; acyl-CoA dehydrogenase: mmgC_1.
14) trans-Dec-2-enoyl-CoA <=> (S)-Hydroxydecanoyl-CoA. (S)-Hydroxydecanoyl-CoA <=> trans-Dec-2-enoyl-CoA + H2O (R04744, EC 4.2.1.17). Catalysed by enoyl-CoA hydratase: echA8_1.
15) (S)-Hydroxydecanoyl-CoA <=> 3-Oxodecanoyl-CoA. Reaction R04743. No gene is listed for this step.
16) 3-Oxodecanoyl-CoA <=> Octanoyl-CoA + Acetyl-CoA. Octanoyl-CoA + Acetyl-CoA <=> CoA + 3-Oxodecanoyl-CoA (R03778, EC 2.3.1.16). Catalysed by acetyl-CoA acyltransferase: fadA.
17) Octanoyl-CoA => trans-Oct-2-enoyl-CoA. Octanoyl-CoA + FAD <=> trans-Oct-2-enoyl-CoA + FADH2 (R03777, EC 1.3.3.6, 1.3.8.7). Catalysed by acyl-CoA oxidase: mmgC_2; acyl-CoA dehydrogenase: mmgC_1.
18) trans-Oct-2-enoyl-CoA <=> (S)-3-Hydroxyoctanoyl-CoA. (S)-3-Hydroxyoctanoyl-CoA <=> trans-Oct-2-enoyl-CoA + H2O (R04746, EC 4.2.1.17). Catalysed by enoyl-CoA hydratase: echA8_1.
19) (S)-3-Hydroxyoctanoyl-CoA <=> 3-Oxooctanoyl-CoA. Reaction R04745. No gene is listed for this step.
20) 3-Oxooctanoyl-CoA <=> Hexanoyl-CoA + Acetyl-CoA. Hexanoyl-CoA + Acetyl-CoA <=> CoA + 3-Oxooctanoyl-CoA (R04747, EC 2.3.1.16). Catalysed by acetyl-CoA acyltransferase: fadA.
21) Hexanoyl-CoA => trans-Hex-2-enoyl-CoA. Hexanoyl-CoA + FAD <=> trans-Hex-2-enoyl-CoA + FADH2 (R04751, EC 1.3.3.6, 1.3.8.7). Catalysed by acyl-CoA oxidase: mmgC_2; acyl-CoA dehydrogenase: mmgC_1.
22) trans-Hex-2-enoyl-CoA <=> (S)-Hydroxyhexanoyl-CoA. (S)-Hydroxyhexanoyl-CoA <=> trans-Hex-2-enoyl-CoA + H2O (R04749, EC 4.2.1.17). Catalysed by enoyl-CoA hydratase: echA8_1.
23) (S)-Hydroxyhexanoyl-CoA <=> 3-Oxohexanoyl-CoA. Reaction R04748. No gene is listed for this step.
24) 3-Oxohexanoyl-CoA <=> Butanoyl-CoA + Acetyl-CoA. Acetyl-CoA + Butanoyl-CoA <=> CoA + 3-Oxohexanoyl-CoA (R01177, EC 2.3.1.16, 2.3.1.9). Catalysed by acetyl-CoA C-acetyltransferase: BWL13_01591, bktB (BWL13_02552); acetyl-CoA acyltransferase: fadA.
25) Butanoyl-CoA <=> Crotonoyl-CoA. Butanoyl-CoA + FAD <=> FADH2 + Crotonoyl-CoA (R01175, EC 1.3.3.6, 1.3.8.7). Catalysed by acyl-CoA oxidase: mmgC_2; acyl-CoA dehydrogenase: mmgC_1.
26) Crotonoyl-CoA <=> (S)-3-Hydroxybutanoyl-CoA. (S)-3-Hydroxybutanoyl-CoA <=> Crotonoyl-CoA + H2O (R03026, EC 4.2.1.17). Catalysed by enoyl-CoA hydratase: echA8_1.
27) (S)-3-Hydroxybutanoyl-CoA <=> Acetoacetyl-CoA. Reaction R01975. No gene is listed for this step.
28) Acetoacetyl-CoA <=> Acetyl-CoA. 2 Acetyl-CoA <=> CoA + Acetoacetyl-CoA (R00238, EC 2.3.1.16, 2.3.1.9). Catalysed by acetyl-CoA C-acetyltransferase: BWL13_01591, bktB; acetyl-CoA acyltransferase: fadA.

[Fatty acid biosynthesis, initiation (module M00082, partly present)]
1) Acetyl-CoA => Malonyl-CoA. ATP + Acetyl-CoA + HCO3- <=> ADP + Orthophosphate + Malonyl-CoA (R00742, EC 6.4.1.2). Catalysed by acetyl-CoA/propionyl-CoA/long-chain acyl-CoA carboxylase, biotin carboxylase, biotin carboxyl carrier protein: accC (BWL13_02218).
2) Malonyl-CoA => Malonyl-[acyl-carrier protein]. Malonyl-CoA + Acyl-carrier protein <=> CoA + Malonyl-[acyl-carrier protein] (R01626, EC 2.3.1.39). Catalysed by [acyl-carrier-protein] S-malonyltransferase: fabD (BWL13_01302).
3) From the substrate of step 1: Acetyl-CoA => Acetyl-[acyl-carrier protein]. Reaction R01624. No gene is listed for this step.
4) Acetyl-[acyl-carrier protein] + Malonyl-[acyl-carrier protein] => Acetoacetyl-[acp]. Acetyl-[acyl-carrier protein] + Malonyl-[acyl-carrier protein] <=> Acetoacetyl-[acp] + CO2 + Acyl-carrier protein (R04355, EC 2.3.1.179). Catalysed by 3-oxoacyl-[acyl-carrier-protein] synthase II: fabF (BWL13_01299).
Alternative to steps 3-4: Acetyl-CoA + Malonyl-[acyl-carrier protein] => Acetoacetyl-[acp]. Acetyl-CoA + Malonyl-[acyl-carrier protein] <=> Acetoacetyl-[acp] + CoA + CO2 (R10707, EC 2.3.1.180). Catalysed by 3-oxoacyl-[acyl-carrier-protein] synthase III: fabH (BWL13_01301).

[Further reactions]
Acetoacetyl-[acp] => (3R)-3-Hydroxybutanoyl-[acyl-carrier protein]. (3R)-3-Hydroxybutanoyl-[acyl-carrier protein] + NADP+ <=> Acetoacetyl-[acp] + NADPH + H+ (R04533, EC 1.1.1.100). Catalysed by 3-oxoacyl-[acyl-carrier protein] reductase: fabG1 (BWL13_01123), fabG_1 (BWL13_01879), fabG_3 (BWL13_02823), fabG_4 (BWL13_02864), fabG_5 (BWL13_02889).
But-2-enoyl-[acyl-carrier protein] => Butyryl-[acp]. Butyryl-[acp] + NADP+ <=> But-2-enoyl-[acyl-carrier protein] + NADPH + H+ (R04430, EC 1.3.1.104). Catalysed by enoyl-[acyl-carrier protein] reductase III: fabL (BWL13_01459).
Butyryl-[acp] + Malonyl-[acyl-carrier protein] => 3-Oxohexanoyl-[acp]. Butyryl-[acp] + Malonyl-[acyl-carrier protein] <=> 3-Oxohexanoyl-[acp] + CO2 + Acyl-carrier protein (R04952, EC 2.3.1.179). Catalysed by 3-oxoacyl-[acyl-carrier-protein] synthase II: fabF.
3-Oxohexanoyl-[acp] => (3R)-3-Hydroxyhexanoyl-[acyl-carrier protein]. (3R)-3-Hydroxyhexanoyl-[acyl-carrier protein] + NADP+ <=> 3-Oxohexanoyl-[acp] + NADPH + H+ (R04953, EC 1.1.1.100). Catalysed by 3-oxoacyl-[acyl-carrier protein] reductase: fabG1, fabG_1, fabG_3, fabG_4, fabG_5.
trans-Hex-2-enoyl-[acp] => Hexanoyl-[acp]. Hexanoyl-[acp] + NADP+ <=> trans-Hex-2-enoyl-[acp] + NADPH + H+ (R04956, EC 1.3.1.104). Catalysed by enoyl-[acyl-carrier protein] reductase III: fabL.
Hexanoyl-[acp] + Malonyl-[acyl-carrier protein] => 3-Oxooctanoyl-[acp]. Hexanoyl-[acp] + Malonyl-[acyl-carrier protein] <=> 3-Oxooctanoyl-[acp] + CO2 + Acyl-carrier protein (R04957, EC 2.3.1.179). Catalysed by 3-oxoacyl-[acyl-carrier-protein] synthase II: fabF.
3-Oxooctanoyl-[acp] => (3R)-3-Hydroxyoctanoyl-[acyl-carrier protein]. (3R)-3-Hydroxyoctanoyl-[acyl-carrier protein] + NADP+ <=> 3-Oxooctanoyl-[acp] + NADPH + H+ (R04536, EC 1.1.1.100). Catalysed by 3-oxoacyl-[acyl-carrier protein] reductase: fabG1, fabG_1, fabG_3, fabG_4, fabG_5.
trans-Oct-2-enoyl-[acp] => Octanoyl-[acp]. Octanoyl-[acp] + NADP+ <=> trans-Oct-2-enoyl-[acp] + NADPH + H+ (R04959, EC 1.3.1.104). Catalysed by enoyl-[acyl-carrier protein] reductase III: fabL.
Octanoyl-[acp] + Malonyl-[acyl-carrier protein] => 3-Oxodecanoyl-[acp]. Octanoyl-[acp] + Malonyl-[acyl-carrier protein] <=> 3-Oxodecanoyl-[acp] + CO2 + Acyl-carrier protein (R04960, EC 2.3.1.179). Catalysed by 3-oxoacyl-[acyl-carrier-protein] synthase II: fabF.
3-Oxodecanoyl-[acp] => (3R)-3-Hydroxydecanoyl-[acyl-carrier protein]. (3R)-3-Hydroxydecanoyl-[acyl-carrier protein] + NADP+ <=> 3-Oxodecanoyl-[acp] + NADPH (R04534, EC 1.1.1.100). Catalysed by 3-oxoacyl-[acyl-carrier protein] reductase: fabG1, fabG_1, fabG_3, fabG_4, fabG_5.
trans-Dec-2-enoyl-[acp] => Decanoyl-[acp]. Decanoyl-[acp] + NADP+ <=> trans-Dec-2-enoyl-[acp] + NADPH + H+ (R04962, EC 1.3.1.104). Catalysed by enoyl-[acyl-carrier protein] reductase III: fabL.
Decanoyl-[acp] + Malonyl-[acyl-carrier protein] => 3-Oxododecanoyl-[acp]. Decanoyl-[acp] + Malonyl-[acyl-carrier protein] <=> 3-Oxododecanoyl-[acp] + CO2 + Acyl-carrier protein (R04963, EC 2.3.1.179). Catalysed by 3-oxoacyl-[acyl-carrier-protein] synthase II: fabF.
3-Oxododecanoyl-[acp] => (3R)-3-Hydroxydodecanoyl-[acyl-carrier protein]. (3R)-3-Hydroxydodecanoyl-[acyl-carrier protein] + NADP+ <=> 3-Oxododecanoyl-[acp] + NADPH + H+ (R04964, EC 1.1.1.100). Catalysed by 3-oxoacyl-[acyl-carrier protein] reductase: fabG1, fabG_1, fabG_3, fabG_4, fabG_5.
trans-Dodec-2-enoyl-[acp] => Dodecanoyl-[acyl-carrier protein]. Dodecanoyl-[acyl-carrier protein] + NADP+ <=> trans-Dodec-2-enoyl-[acp] + NADPH + H+ (R04725, EC 1.3.1.104). Catalysed by enoyl-[acyl-carrier protein] reductase III: fabL.
Dodecanoyl-[acyl-carrier protein] + Malonyl-[acyl-carrier protein] => 3-Oxotetradecanoyl-[acp]. Dodecanoyl-[acyl-carrier protein] + Malonyl-[acyl-carrier protein] <=> 3-Oxotetradecanoyl-[acp] + CO2 + Acyl-carrier protein (R04726, EC 2.3.1.179). Catalysed by 3-oxoacyl-[acyl-carrier-protein] synthase II: fabF.
3-Oxotetradecanoyl-[acp] => (3R)-3-Hydroxytetradecanoyl-[acyl-carrier protein]. (3R)-3-Hydroxytetradecanoyl-[acyl-carrier protein] + NADP+ <=> 3-Oxotetradecanoyl-[acp] + NADPH + H+ (R04566, EC 1.1.1.100). Catalysed by 3-oxoacyl-[acyl-carrier protein] reductase: fabG1, fabG_1, fabG_3, fabG_4, fabG_5.
trans-Tetradec-2-enoyl-[acp] => Tetradecanoyl-[acp]. Tetradecanoyl-[acp] + NADP+ <=> trans-Tetradec-2-enoyl-[acp] + NADPH + H+ (R04967, EC 1.3.1.104). Catalysed by enoyl-[acyl-carrier protein] reductase III: fabL.
Tetradecanoyl-[acp] + Malonyl-[acyl-carrier protein] => 3-Oxohexadecanoyl-[acp]. Tetradecanoyl-[acp] + Malonyl-[acyl-carrier protein] <=> 3-Oxohexadecanoyl-[acp] + CO2 + Acyl-carrier protein (R04968, EC 2.3.1.179). Catalysed by 3-oxoacyl-[acyl-carrier-protein] synthase II: fabF.
3-Oxohexadecanoyl-[acp] => (3R)-3-Hydroxypalmitoyl-[acyl-carrier protein]. (3R)-3-Hydroxypalmitoyl-[acyl-carrier protein] + NADP+ <=> 3-Oxohexadecanoyl-[acp] + NADPH + H+ (R04543, EC 1.1.1.100). Catalysed by 3-oxoacyl-[acyl-carrier protein] reductase: fabG1, fabG_1, fabG_3, fabG_4, fabG_5.
trans-Hexadec-2-enoyl-[acp] => Hexadecanoyl-[acp]. Hexadecanoyl-[acp] + NADP+ <=> trans-Hexadec-2-enoyl-[acp] + NADPH + H+ (R04970, EC 1.3.1.104). Catalysed by enoyl-[acyl-carrier protein] reductase III: fabL.
(6Z,9Z,12Z,15Z,18Z,21Z)-Tetracosahexaenoyl-CoA => (2E,6Z,9Z,12Z,15Z,18Z,21Z)-Tetracosaheptaenoyl-CoA. (6Z,9Z,12Z,15Z,18Z,21Z)-Tetracosahexaenoyl-CoA + Oxygen <=> (2E,6Z,9Z,12Z,15Z,18Z,21Z)-Tetracosaheptaenoyl-CoA + Hydrogen peroxide (R07934, EC 1.3.3.6). Catalysed by acyl-CoA oxidase: mmgC_2.
(6Z,9Z,12Z,15Z,18Z)-Tetracosapentaenoyl-CoA => (2E,6Z,9Z,12Z,15Z,18Z)-Tetracosahexaenoyl-CoA. (6Z,9Z,12Z,15Z,18Z)-Tetracosapentaenoyl-CoA + Oxygen <=> (2E,6Z,9Z,12Z,15Z,18Z)-Tetracosahexaenoyl-CoA + Hydrogen peroxide (R07950, EC 1.3.3.6). Catalysed by acyl-CoA oxidase: mmgC_2.
Hexadecanoic acid => Palmitoyl-CoA. ATP + Hexadecanoic acid + CoA <=> AMP + Palmitoyl-CoA + Diphosphate (R01280, EC 6.2.1.3). Catalysed by long-chain-fatty-acid---CoA ligase: fadD_1 (BWL13_00509), BWL13_00515, BWL13_01030, fadD_2 (BWL13_01499).
Hexadecanoyl-[acp] => 3-Oxostearoyl-[acp]. Hexadecanoyl-[acp] + Malonyl-[acyl-carrier protein] <=> 3-Oxostearoyl-[acp] + Acyl-carrier protein + CO2 (R07762, EC 2.3.1.179). Catalysed by 3-oxoacyl-[acyl-carrier-protein] synthase II: fabF.
3-Oxostearoyl-[acp] => (3R)-3-Hydroxyoctadecanoyl-[acyl-carrier protein]. 3-Oxostearoyl-[acp] + NADPH + H+ <=> (3R)-3-Hydroxyoctadecanoyl-[acyl-carrier protein] + NADP+ (R07763, EC 1.1.1.100). Catalysed by 3-oxoacyl-[acyl-carrier protein] reductase: fabG1, fabG_1, fabG_3, fabG_4, fabG_5.

[Modules complete in this genome]
beta-Oxidation, acyl-CoA synthesis (M00086)
